One subsystem of 568814.3 (emmamglass/Bacterial_Pathogens_GENRE_Database), a genome-scale metabolic model of Streptococcus suis BM407: 27 reactions and 45 genes.
The model file names no subsystems; reactions are grouped by the subsystem or pathway that their identifiers have in BiGG, VMH, KEGG or MetaCyc, so a group may be only a fragment of its pathway.
Gene identifiers with a prefix, such as ppe:PEPE_0171, appear to be sequence matches in KEGG and can belong to other species.

- D-Chondrosamine + Protein N-pros-phosphohistidine ⇌ D-Galactosamine 6-phosphate + Protein histidine in the cytosol. Protein-N(Pai)-Phosphohistidine:D-Galactosamine N(Pai)-Phosphotransferase (EC 2.7.1.69), encoded by ppe:PEPE_0171 or ssb:SSUBM407_0730.
- N-Acetyl-beta-D-galactosamine + Protein N-pros-phosphohistidine ⇌ N-Acetyl-D-galactosamine 6-phosphate + Protein histidine in the cytosol. Protein-N(pai)-phosphohistidine:N-Acetyl-D-galactosamine N(pai)-phosphotransferase (EC 2.7.1.69), encoded by ssb:SSUBM407_0730 or ssb:SSUBM407_0732 or ssb:SSUBM407_0734 or ssb:SSUBM407_0733.
- beta-Lactose + Protein N-pros-phosphohistidine ⇌ Lactose-6-phosphate + Protein histidine in the cytosol. Protein-N(pai)-phosphohistidine:sugar N(pai)-phosphotransferase (EC 2.7.1.69), encoded by ssb:SSUBM407_0887 or efau:EFAU085_p1098 or ssb:SSUBM407_0886 or lrh:LGG_00652 or carn:FPV25_06905 or str:Sterm_3458 or eat:EAT1b_1051 or ssb:SSUBM407_0516 or erm:EYR00_14535 or ssb:SSUBM407_0517.
- H2O + Lactose-6-phosphate ⇌ beta-D-Glucose + 6-Phospho-D-galactose in the cytosol. Lactose 6-phosphate 6-phosphogalactohydrolase (EC 3.2.1.85), encoded by ssb:SSUBM407_0518 or ssb:SSUBM407_0888.
- 6-Phospho-D-galactose ⇌ D-Tagatose 6-phosphate in the cytosol. D-Galactose 6-phosphate ketol-isomerase (EC 5.3.1.26), encoded by ssb:SSUBM407_0882 or ssb:SSUBM407_0512 or ssb:SSUBM407_0881 or ssb:SSUBM407_0513.
- ATP + D-Tagatose 6-phosphate ⇌ ADP + H+ + D-Tagatose 1,6-biphosphate in the cytosol. ATP:D-tagatose-6-phosphate 1-phosphotransferase (EC 2.7.1.11, 2.7.1.144, 2.7.1.56), encoded by ssb:SSUBM407_0514 or ssus:NJAUSS_0974 or ssb:SSUBM407_1320 or sans:DK43_03210 or sst:SSUST3_1072.
- D-Tagatose 1,6-biphosphate ⇌ Glyceraldehyde3-phosphate + Glycerone-phosphate in the cytosol. D-Tagatose 1,6-Bisphosphate D-Glyceraldehyde-3-Phosphate-Lyase (Glycerone-Phosphate-Forming) (EC 4.1.2.40), encoded by ssb:SSUBM407_0884 or sus:Acid_1436 or ssb:SSUBM407_0694 or ssb:SSUBM407_0515.
- CTP + D-Tagatose 6-phosphate ⇌ H+ + CDP + D-Tagatose 1,6-biphosphate in the cytosol. CTP:D-Tagatose 6-phosphate 1-phosphotransferase (EC 2.7.1.11), encoded by ssb:SSUBM407_1320.
- ITP + D-Tagatose 6-phosphate ⇌ H+ + IDP + D-Tagatose 1,6-biphosphate in the cytosol. ITP:D-Tagatose 6-phosphate 1-phosphotransferase (EC 2.7.1.11), encoded by ssb:SSUBM407_1320.
- UTP + D-Tagatose 6-phosphate ⇌ UDP + H+ + D-Tagatose 1,6-biphosphate in the cytosol. UTP:D-Tagatose 6-phosphate 1-phosphotransferase (EC 2.7.1.11), encoded by ssb:SSUBM407_1320.
- H2O → beta D-Galactose in the cytosol. Galactan Galactohydrolase (EC 3.2.1.145, 3.2.1.23), encoded by ssb:SSUBM407_0390 or arh:AHiyo8_44430 or pbk:Back11_57910.
- H2O + beta-Lactose ⇌ beta D-Galactose + ALPHA-D-GLUCOSE in the cytosol. Lactose galactohydrolase (EC 3.2.1.108), encoded by pbk:Back11_57910.
- Sucrose + H2O ⇌ D-Fructose + ALPHA-D-GLUCOSE in the cytosol. Sucrose Alpha-Glucohydrolase (EC 3.2.1.10, 3.2.1.20, 3.2.1.26), encoded by cbe:Cbei_0735 or laci:CW733_16145 or ssb:SSUBM407_1692 or kpj:N559_3834 or ssb:SSUBM407_0620.
- H2O + Stachyose ⇌ D-Fructose + Manninotriose in the cytosol. Stachyose Fructohydrolase (EC 3.2.1.26), encoded by ssb:SSUBM407_1692 or kpj:N559_3834 or ssb:SSUBM407_0620.
- H2O + Melitose ⇌ D-Fructose + Melibiose in the cytosol. Raffinose Fructohydrolase (EC 3.2.1.26), encoded by ssb:SSUBM407_1692 or kpj:N559_3834 or ssb:SSUBM407_0620.
- Melibiose + H2O ⇌ alpha-D-Galactose + ALPHA-D-GLUCOSE in the cytosol. Melibiose Galactohydrolase (EC 3.2.1.22), encoded by ssb:SSUBM407_0162 or ssb:SSUBM407_1450.
- Melitose + H2O ⇌ Sucrose + alpha-D-Galactose in the cytosol. R06070 (EC 3.2.1.-, 3.2.1.22), encoded by ssb:SSUBM407_0162 or ssb:SSUBM407_1450.
- Stachyose + H2O ⇌ Melitose + alpha-D-Galactose in the cytosol. R03634 (EC 3.2.1.22), encoded by ssb:SSUBM407_0162 or ssb:SSUBM407_1450.
- Manninotriose + H2O ⇌ Galactose + Melibiose in the cytosol. Manninotriose Galactohydrolase (EC 3.2.1.22), encoded by ssb:SSUBM407_0162 or ssb:SSUBM407_1450.
- Galactosylglycerol + H2O ⇌ Glycerol + Galactose in the cytosol. Galactosylglycerol Galactohydrolase (EC 3.2.1.22), encoded by ssb:SSUBM407_0162 or ssb:SSUBM407_1450.
- Melibiitol + H2O ⇌ Sorbitol + Galactose in the cytosol. Melibiitol Galactohydrolase (EC 3.2.1.22), encoded by ssb:SSUBM407_0162 or ssb:SSUBM407_1450.
- Epimelibiose + H2O ⇌ D-Mannose + Galactose in the cytosol. Epimelibiose Galactohydrolase (EC 3.2.1.22), encoded by ssb:SSUBM407_0162 or ssb:SSUBM407_1450.
- Galactinol + H2O ⇌ L-Inositol + Galactose in the cytosol. 3-O-Alpha-D-Galactosyl-1D-Myo-Inositol Galactohydrolase (EC 3.2.1.22), encoded by ssb:SSUBM407_0162 or ssb:SSUBM407_1450.
- ATP + Galactose ⇌ ADP + H+ + D-Galactose 1-phosphate in the cytosol. ATP:D-galactose 1-phosphotransferase (EC 2.7.1.6), encoded by ssb:SSUBM407_0319.
- D-Galactose 1-phosphate + UDP-glucose ⇌ UDP-galactose + Glucose-1-phosphate in the cytosol. UDPglucose:alpha-D-galactose-1-phosphate uridylyltransferase (EC 2.7.7.12), encoded by ssb:SSUBM407_0320 or eft:M395_05460.
- UDP-glucose ⇌ UDP-galactose in the cytosol. 4-epimerase (EC 5.1.3.2), encoded by ssb:SSUBM407_1334.
- UDP-galactose ⇌ UDP-D-galacto-1,4-furanose in the cytosol. UDP-D-galactopyranose furanomutase (EC 5.4.99.9), encoded by ssb:SSUBM407_1258.

Genes: ssb:SSUBM407_0882, ssb:SSUBM407_0512, ssb:SSUBM407_0881, ssb:SSUBM407_0513, ppe:PEPE_0171, ssb:SSUBM407_0730, cbe:Cbei_0735, laci:CW733_16145, ssb:SSUBM407_1692, kpj:N559_3834, ssb:SSUBM407_0620, ssb:SSUBM407_0884, sus:Acid_1436, ssb:SSUBM407_0694, ssb:SSUBM407_0515, ssb:SSUBM407_0732, ssb:SSUBM407_0734, ssb:SSUBM407_0733, ssb:SSUBM407_0390, arh:AHiyo8_44430, pbk:Back11_57910, ssb:SSUBM407_0887, efau:EFAU085_p1098, ssb:SSUBM407_0886, lrh:LGG_00652, carn:FPV25_06905, str:Sterm_3458, eat:EAT1b_1051, ssb:SSUBM407_0516, erm:EYR00_14535, ssb:SSUBM407_0517, ssb:SSUBM407_0320, eft:M395_05460, ssb:SSUBM407_0518, ssb:SSUBM407_0888, ssb:SSUBM407_0162, ssb:SSUBM407_1450, ssb:SSUBM407_0319, ssb:SSUBM407_0514, ssus:NJAUSS_0974, ssb:SSUBM407_1320, sans:DK43_03210, sst:SSUST3_1072, ssb:SSUBM407_1334, ssb:SSUBM407_1258

Subsystem: Galactose metabolism